AGORA2 Lactobacillus reuteri I5007: Glycine, serine, alanine, and threonine metabolism
Organism: Lactobacillus reuteri I5007
7 reactions and 14 genes.
Reactions are grouped by the subsystem they have in other AGORA2 strains.

- L-Aspartate 4-semialdehyde + NADP+ + phosphate <-> 4-Phospho-L-aspartate + H+ + NADPH in the cytoplasm. aspartate-semialdehyde dehydrogenase (EC 1.2.1.11), encoded by 1340495.3.1290_2.peg. MetaNetX MNXR832.
- L-aspartate + ATP <-> 4-Phospho-L-aspartate + ADP in the cytoplasm. aspartate kinase (EC 2.7.2.4), encoded by 1340495.3.1297.peg. MetaNetX MNXR861.
- Choline + NAD+ -> betaine aldehyde + H+ + NADH in the cytoplasm. choline dehydrogenase (EC 1.1.1.-, 1.1.1.1), encoded by WP_016496568.1 or LRI_RS02045 or WP_003665087.1 or LRI_RS02315 or LRI_RS08145 or LRI_RS10140 or WP_003675082.1. Rhea 33054; KEGG R08557; MetaNetX MNXR96697.
- Hydrogen sulfide + L-serine -> L-cysteine + H2O in the cytoplasm. L-Serine hydro-lyase (adding homocysteine), encoded by LRI_RS01945. MetaNetX MNXR35532.
- S-Aminomethyldihydrolipoylprotein + 5,6,7,8-Tetrahydrofolate -> Dihydrolipolprotein + 5,10-Methylenetetrahydrofolate + Ammonium in the cytoplasm. glycine cleavage complex (EC 2.1.2.10), encoded by (LRI_RS07265 and unknown gene) or WP_003675889.1 or LRI_RS09155. MetaNetX MNXR82977.
- Dihydrolipolprotein + NAD+ -> H+ + Lipoylprotein + NADH in the cytoplasm. glycine-cleavage complex (EC 1.8.1.4), encoded by (LRI_RS07265 and unknown gene) or (LRI_RS07265 and unknown genes. MetaNetX MNXR2572.
- L-serine + 5,6,7,8-Tetrahydrofolate <-> Glycine + H2O + 5,10-Methylenetetrahydrofolate in the cytoplasm. Glycine Hydroxymethyltransferase, Reversible (EC 2.1.2.1), encoded by 1340495.3.1465.peg. Rhea 15484; KEGG R00945; MetaNetX MNXR100142.